Peroxisome - Bifidobacterium longum subsp. infantis 157F
KEGG pathway blf04146
Organism: Bifidobacterium longum subsp. infantis 157F (Prokaryotes > Bacteria > Actinomycetota > Bifidobacterium)
The steps and any description are KEGG's general ones. This genome's genes are matched to them by orthology.
Class: Cellular Processes > Transport and catabolism

[Genes]
BLIF_0343: putative long-chain-fatty acid CoA ligase [K01897; EC 6.2.1.3]
BLIF_0797: long-chain-fatty-acid-CoA ligase [K01897; EC 6.2.1.3]
BLIF_1125: putative long-chain-fatty acid CoA ligase [K01897; EC 6.2.1.3]
BLIF_1571: putative long-chain-fatty-acid--CoA ligase [K01897; EC 6.2.1.3]
BLIF_0404: conserved hypothetical protein [K03426; EC 3.6.1.22]
BLIF_1128: isocitrate dehydrogenase [K00031; EC 1.1.1.42]
